Fatty acid synthesis in an organism or community that the file does not name
Subsystem of Skeletal Muscle ['T3(81416)'] (ACabbia/tissueModels-distance), a genome-scale metabolic model of an organism or community that the file does not name. It holds 11 reactions and 10 genes.
The model file names no subsystems; reactions are grouped by the subsystem or pathway that their identifiers have in BiGG, VMH, KEGG or MetaCyc, so a group may be only a fragment of its pathway.

- water + stearoyl-CoA(4-) ⇌ coenzyme A(4-) + proton + stearate in the mitochondrion. RE0344 (EC 3.1.2.2), encoded by HGNC:18431 or HGNC:24157.
- icosanoyl-CoA + water ⇌ arachidate + coenzyme A(4-) + proton in the mitochondrion. RE0577, encoded by HGNC:18431 or HGNC:24157.
- behenoyl-CoA(4-) + water ⇌ coenzyme A(4-) + behenate + proton in the mitochondrion. RE0578, encoded by HGNC:18431 or HGNC:24157.
- water + tetracosanoyl-CoA(4-) ⇌ coenzyme A(4-) + proton + lignocerate in the mitochondrion. RE0579, encoded by HGNC:18431 or HGNC:24157.
- behenoyl-CoA(4-) + water ⇌ coenzyme A(4-) + behenate + proton in the cytoplasm. RE0578, encoded by HGNC:33128 or HGNC:33159 or HGNC:932.
- ATP(4-) + coenzyme A(4-) + myristate → AMP(2-) + diphosphate(3-) + myristoyl-CoA(4-) in the cytoplasm. fatty-acid--CoA ligase (myristate, n-C14:0), encoded by HGNC:3570.
- ATP(4-) + coenzyme A(4-) + palmitate → AMP(2-) + palmitoyl-CoA(4-) + diphosphate(3-) in the cytoplasm. fatty-acid--CoA ligase (palmitate, n-C16:0), encoded by HGNC:3571 or HGNC:3569 or HGNC:3570 or HGNC:3570 or HGNC:16496 or HGNC:16496.
- ATP(4-) + coenzyme A(4-) + stearate → AMP(2-) + diphosphate(3-) + stearoyl-CoA(4-) in the cytoplasm. fatty-acid--CoA ligase (stearate, n-C18:0), encoded by HGNC:3571 or HGNC:3569 or HGNC:3570 or HGNC:3570 or HGNC:16496 or HGNC:16496.
- ATP(4-) + coenzyme A(4-) + oleate → AMP(2-) + oleoyl-CoA(4-) + diphosphate(3-) in the cytoplasm. C181 fatty acid activation, encoded by HGNC:24174 or HGNC:3569 or HGNC:3570 or HGNC:3571.
- water + tetracosanoyl-CoA(4-) ⇌ coenzyme A(4-) + proton + lignocerate in the cytoplasm. RE0579, encoded by HGNC:33128 or HGNC:33159 or HGNC:932.
- water + (15Z)-tetracosenoyl-CoA(4-) ⇌ coenzyme A(4-) + proton + (15Z)-tetracosenoate in the cytoplasm. RE3237, no gene assigned.

Genes: HGNC:3570, HGNC:3571, HGNC:3569, HGNC:16496, HGNC:24174, HGNC:18431, HGNC:24157, HGNC:33128, HGNC:33159, HGNC:932